# Metabolic pathways - Plantactinospora sp. KBS50 (part 5 of 8)
KEGG pathway plk01100
Organism: Plantactinospora sp. KBS50 (Prokaryotes > Bacteria > Actinomycetota > Plantactinospora)
Derived from the reference map by orthology, which does not show that the pathway is active here.

[Further reactions]
- Hexanoyl-[acp] + Malonyl-[acyl-carrier protein] <=> 3-Oxooctanoyl-[acp]. Hexanoyl-[acp] + Malonyl-[acyl-carrier protein] <=> 3-Oxooctanoyl-[acp] + CO2 + Acyl-carrier protein (R04957, EC 2.3.1.179). Catalysed by 3-oxoacyl-[acyl-carrier-protein] synthase II: fabF, CIK06_21830, CIK06_21835.
- 3-Oxooctanoyl-[acp] <=> (3R)-3-Hydroxyoctanoyl-[acyl-carrier protein]. (3R)-3-Hydroxyoctanoyl-[acyl-carrier protein] + NADP+ <=> 3-Oxooctanoyl-[acp] + NADPH + H+ (R04536, EC 1.1.1.100). Catalysed by 3-oxoacyl-[acyl-carrier protein] reductase: CIK06_00930, CIK06_02520, CIK06_03080, CIK06_15475, CIK06_19590, CIK06_23815.
- Octanoyl-[acp] + Malonyl-[acyl-carrier protein] <=> 3-Oxodecanoyl-[acp]. Octanoyl-[acp] + Malonyl-[acyl-carrier protein] <=> 3-Oxodecanoyl-[acp] + CO2 + Acyl-carrier protein (R04960, EC 2.3.1.179). Catalysed by 3-oxoacyl-[acyl-carrier-protein] synthase II: fabF, CIK06_21830, CIK06_21835.
- 3-Oxodecanoyl-[acp] <=> (3R)-3-Hydroxydecanoyl-[acyl-carrier protein]. (3R)-3-Hydroxydecanoyl-[acyl-carrier protein] + NADP+ <=> 3-Oxodecanoyl-[acp] + NADPH (R04534, EC 1.1.1.100). Catalysed by 3-oxoacyl-[acyl-carrier protein] reductase: CIK06_00930, CIK06_02520, CIK06_03080, CIK06_15475, CIK06_19590, CIK06_23815.
- Decanoyl-[acp] + Malonyl-[acyl-carrier protein] <=> 3-Oxododecanoyl-[acp]. Decanoyl-[acp] + Malonyl-[acyl-carrier protein] <=> 3-Oxododecanoyl-[acp] + CO2 + Acyl-carrier protein (R04963, EC 2.3.1.179). Catalysed by 3-oxoacyl-[acyl-carrier-protein] synthase II: fabF, CIK06_21830, CIK06_21835.
- 3-Oxododecanoyl-[acp] <=> (3R)-3-Hydroxydodecanoyl-[acyl-carrier protein]. (3R)-3-Hydroxydodecanoyl-[acyl-carrier protein] + NADP+ <=> 3-Oxododecanoyl-[acp] + NADPH + H+ (R04964, EC 1.1.1.100). Catalysed by 3-oxoacyl-[acyl-carrier protein] reductase: CIK06_00930, CIK06_02520, CIK06_03080, CIK06_15475, CIK06_19590, CIK06_23815.
- Dodecanoyl-[acyl-carrier protein] + Malonyl-[acyl-carrier protein] <=> 3-Oxotetradecanoyl-[acp]. Dodecanoyl-[acyl-carrier protein] + Malonyl-[acyl-carrier protein] <=> 3-Oxotetradecanoyl-[acp] + CO2 + Acyl-carrier protein (R04726, EC 2.3.1.179). Catalysed by 3-oxoacyl-[acyl-carrier-protein] synthase II: fabF, CIK06_21830, CIK06_21835.
- 3-Oxotetradecanoyl-[acp] <=> (3R)-3-Hydroxytetradecanoyl-[acyl-carrier protein]. (3R)-3-Hydroxytetradecanoyl-[acyl-carrier protein] + NADP+ <=> 3-Oxotetradecanoyl-[acp] + NADPH + H+ (R04566, EC 1.1.1.100). Catalysed by 3-oxoacyl-[acyl-carrier protein] reductase: CIK06_00930, CIK06_02520, CIK06_03080, CIK06_15475, CIK06_19590, CIK06_23815.
- Tetradecanoyl-[acp] + Malonyl-[acyl-carrier protein] <=> 3-Oxohexadecanoyl-[acp]. Tetradecanoyl-[acp] + Malonyl-[acyl-carrier protein] <=> 3-Oxohexadecanoyl-[acp] + CO2 + Acyl-carrier protein (R04968, EC 2.3.1.179). Catalysed by 3-oxoacyl-[acyl-carrier-protein] synthase II: fabF, CIK06_21830, CIK06_21835.
- 3-Oxohexadecanoyl-[acp] <=> (3R)-3-Hydroxypalmitoyl-[acyl-carrier protein]. (3R)-3-Hydroxypalmitoyl-[acyl-carrier protein] + NADP+ <=> 3-Oxohexadecanoyl-[acp] + NADPH + H+ (R04543, EC 1.1.1.100). Catalysed by 3-oxoacyl-[acyl-carrier protein] reductase: CIK06_00930, CIK06_02520, CIK06_03080, CIK06_15475, CIK06_19590, CIK06_23815.
- (25R)-3alpha,7alpha,12alpha-Trihydroxy-5beta-cholestan-26-oyl-CoA <=> (25S)-3alpha,7alpha,12alpha-Trihydroxy-5beta-cholestan-26-oyl-CoA (R08734, EC 5.1.99.4). Catalysed by alpha-methylacyl-CoA racemase: CIK06_13500, CIK06_17790.
- (25R)-3alpha,7alpha-Dihydroxy-5beta-cholestanoyl-CoA <=> (25S)-3alpha,7alpha-Dihydroxy-5beta-cholestanoyl-CoA (R08739, EC 5.1.99.4). Catalysed by alpha-methylacyl-CoA racemase: CIK06_13500, CIK06_17790.
- 3-Hydroxypropionyl-CoA <=> Propenoyl-CoA. 3-Hydroxypropionyl-CoA <=> Propenoyl-CoA + H2O (R03045, EC 4.2.1.17). Catalysed by enoyl-CoA hydratase: CIK06_06565.
- Malonyl-CoA <=> 3,5,7,9,11,13,15-Heptaoxo-hexadecanoyl-[acp]. 8 Malonyl-CoA + Acyl-carrier protein <=> 3,5,7,9,11,13,15-Heptaoxo-hexadecanoyl-[acp] + 8 CO2 + 8 CoA (R09258, EC 2.3.1.-). Catalysed by minimal PKS ketosynthase (KS/KS alpha): CIK06_11005; minimal PKS chain-length factor (CLF/KS beta): CIK06_11010; minimal PKS acyl carrier protein: CIK06_11015.
- 3,5,7,9,11,13,15-Heptaoxo-hexadecanoyl-[acp] <=> 7,9,12-Octaketide intermediate 1 (R09259). Catalysed by minimal PKS ketosynthase (KS/KS alpha): CIK06_11005; minimal PKS chain-length factor (CLF/KS beta): CIK06_11010; minimal PKS acyl carrier protein: CIK06_11015.
- Malonamoyl-[acyl-carrier protein] + Malonyl-CoA <=> 18-Carbamoyl-3,5,7,9,11,13,15,17-octaoxooctadecanoyl-[acp]. Malonamoyl-[acyl-carrier protein] + 8 Malonyl-CoA <=> 18-Carbamoyl-3,5,7,9,11,13,15,17-octaoxooctadecanoyl-[acp] + 8 CO2 + 8 CoA (R11516, EC 2.3.1.260). Catalysed by minimal PKS ketosynthase (KS/KS alpha): CIK06_11005; minimal PKS chain-length factor (CLF/KS beta): CIK06_11010; minimal PKS acyl carrier protein: CIK06_11015.
- Nonaketamide monocyclic intermediate <=> Nonaketamide tricyclic intermediate (R09188). Catalysed by cyclase: CIK06_11115.
- Malonyl-CoA <=> 3,5,7,9,11,13,15,17,19-Nonaoxo-eicosanoyl-[acp]. 10 Malonyl-CoA + Acyl-carrier protein <=> 3,5,7,9,11,13,15,17,19-Nonaoxo-eicosanoyl-[acp] + 10 CO2 + 10 CoA (R06643, EC 2.3.1.235, 2.3.1.-). Catalysed by minimal PKS ketosynthase (KS/KS alpha): CIK06_11005; minimal PKS chain-length factor (CLF/KS beta): CIK06_11010; minimal PKS acyl carrier protein: CIK06_11015.
- 7,9,12-Decaketide intermediate 3 <=> Deoxynogalonate (R09325). Catalysed by cyclase: CIK06_11115.
- 7,12-Decaketide intermediate 1 <=> Decaketide tricyclic intermediate (R09350). Catalysed by cyclase: CIK06_11115.
- Long-chain trans-2-enoyl-[acyl-carrier protein] => Long-chain acyl-[acyl-carrier protein]. Long-chain acyl-[acyl-carrier protein] + NAD+ <=> Long-chain trans-2-enoyl-[acyl-carrier protein] + NADH + H+ (R13261, EC 1.3.1.118). Catalysed by meromycolic acid enoyl-[acyl-carrier protein] reductase: CIK06_19320.
- Very-long-chain trans-2-enoyl-[acyl-carrier protein] => Very-long-chain acyl-[acyl-carrier protein]. Very-long-chain acyl-[acyl-carrier protein] + NAD+ <=> Very-long-chain trans-2-enoyl-[acyl-carrier protein] + NADH + H+ (R13265, EC 1.3.1.118). Catalysed by meromycolic acid enoyl-[acyl-carrier protein] reductase: CIK06_19320.
- Ultra-long-chain mono-unsaturated trans-2-enoyl-[acyl-carrier protein] <=> Ultra-long-chain mono-unsaturated acyl-[acyl-carrier protein]. Ultra-long-chain mono-unsaturated acyl-[acyl-carrier protein] + NAD+ <=> Ultra-long-chain mono-unsaturated trans-2-enoyl-[acyl-carrier protein] + NADH + H+ (R13269, EC 1.3.1.118). Catalysed by meromycolic acid enoyl-[acyl-carrier protein] reductase: CIK06_19320.
- Ultra-long-chain di-unsaturated trans-2-enoyl-[acyl-carrier protein] <=> Ultra-long-chain di-unsaturated acyl-[acyl-carrier protein]. Ultra-long-chain di-unsaturated acyl-[acyl-carrier protein] + NAD+ <=> Ultra-long-chain di-unsaturated trans-2-enoyl-[acyl-carrier protein] + NADH + H+ (R13273, EC 1.3.1.118). Catalysed by meromycolic acid enoyl-[acyl-carrier protein] reductase: CIK06_19320.
- 2-Hydroxymuconate semialdehyde <=> 2-Hydroxymuconate. 2-Hydroxymuconate semialdehyde + NAD+ + H2O <=> 2-Hydroxymuconate + NADH + H+ (R02762, EC 1.2.1.85). Catalysed by aminomuconate-semialdehyde/2-hydroxymuconate-6-semialdehyde dehydrogenase: CIK06_22420.
- 2-Hydroxy-5-methyl-cis,cis-muconic semialdehyde <=> 2-Hydroxy-5-methyl-cis,cis-muconate. 2-Hydroxy-5-methyl-cis,cis-muconic semialdehyde + NAD+ + H2O <=> 2-Hydroxy-5-methyl-cis,cis-muconate + NADH + H+ (R05353, EC 1.2.1.85). Catalysed by aminomuconate-semialdehyde/2-hydroxymuconate-6-semialdehyde dehydrogenase: CIK06_22420.
- 3-Oxo-OPC8-CoA <=> OPC6-CoA. OPC6-CoA + Acetyl-CoA <=> CoA + 3-Oxo-OPC8-CoA (R07891, EC 2.3.1.16). Catalysed by acetyl-CoA acyltransferase: CIK06_08300, CIK06_28400.
- 3-Oxo-OPC6-CoA <=> OPC4-CoA. OPC4-CoA + Acetyl-CoA <=> CoA + 3-Oxo-OPC6-CoA (R07895, EC 2.3.1.16). Catalysed by acetyl-CoA acyltransferase: CIK06_08300, CIK06_28400.
- 3-Oxo-OPC4-CoA <=> (+)-7-Isojasmonic acid CoA. (+)-7-Isojasmonic acid CoA + Acetyl-CoA <=> CoA + 3-Oxo-OPC4-CoA (R07899, EC 2.3.1.16). Catalysed by acetyl-CoA acyltransferase: CIK06_08300, CIK06_28400.
- (2S)-Ethylmalonyl-CoA <=> (2R)-Ethylmalonyl-CoA (R09979, EC 5.1.99.1). Catalysed by methylmalonyl-CoA/ethylmalonyl-CoA epimerase: CIK06_16835, mce.
- 2-Oxoglutarate <=> L-Glutamate. L-Glutamate + NADP+ + H2O <=> 2-Oxoglutarate + Ammonia + NADPH + H+ (R00248, EC 1.4.1.13). Catalysed by glutamate synthase (NADPH) large chain: CIK06_20100; glutamate synthase (NADPH) small chain: gltD (CIK06_20095).
- 5'-Methylthioadenosine <=> 5-Methylthio-D-ribose. 5'-Methylthioadenosine + H2O <=> Adenine + 5-Methylthio-D-ribose (R01401, EC 3.2.2.9). Catalysed by adenosylhomocysteine nucleosidase: CIK06_28865.
- S-Methyl-5-thio-D-ribose 1-phosphate <=> S-Methyl-5-thio-D-ribulose 1-phosphate (R04420, EC 5.3.1.23). Catalysed by methylthioribose-1-phosphate isomerase: mtnA (CIK06_16510).
- trans-Anhydromevalonate 5-phosphate <=> Isopentenyl phosphate. trans-Anhydromevalonate 5-phosphate <=> Isopentenyl phosphate + CO2 (R12895, EC 4.1.1.126). Catalysed by flavin prenyltransferase: CIK06_01840.
- Chorismate <=> 2-Amino-2-deoxyisochorismate. 2-Amino-2-deoxyisochorismate + L-Glutamate <=> Chorismate + L-Glutamine (R08956, EC 2.6.1.86). Catalysed by 2-amino-4-deoxychorismate synthase: CIK06_19030, CIK06_19035.
- (5S,6S)-6-Amino-5-hydroxycyclohexa-1,3-diene-1-carboxylate <=> (1R,6S)-6-Amino-5-oxocyclohex-2-ene-1-carboxylate (R09707, EC 5.3.3.17). Catalysed by trans-2,3-dihydro-3-hydroxyanthranilate isomerase: CIK06_02995.
- Dolichyl phosphate D-mannose + [Protein]-L-serine <=> (Man)1 (Ser/Thr)1. Dolichyl phosphate D-mannose + [Protein]-L-serine <=> Dolichyl phosphate + G13027 (R07620, EC 2.4.1.109). Catalysed by dolichyl-phosphate-mannose-protein mannosyltransferase: CIK06_03595.
- 5-Oxopentanoate <=> Glutarate. 5-Oxopentanoate + NAD+ + H2O <=> Glutarate + NADH + H+ (R02401, EC 1.2.1.20). Catalysed by succinate-semialdehyde dehydrogenase / glutarate-semialdehyde dehydrogenase: CIK06_10685, CIK06_16800.
- (S)-2-Hydroxyglutarate <=> 2-Oxoglutarate. (S)-2-Hydroxyglutarate + Quinone <=> 2-Oxoglutarate + Hydroquinone (R12217, EC 1.1.5.13). Catalysed by (S)-2-hydroxyglutarate dehydrogenase: CIK06_17365.
- Glutaryl-CoA <=> Crotonoyl-CoA. Glutaryl-CoA + Electron-transferring flavoprotein <=> Crotonoyl-CoA + Reduced electron-transferring flavoprotein + CO2 (R02488, EC 1.3.8.6). Catalysed by glutaryl-CoA dehydrogenase: CIK06_02780, CIK06_23690.
- Chorismate <=> Isochorismate (R01717, EC 5.4.4.2). Catalysed by isochorismate synthase: CIK06_16695.
- 1,4-Dihydroxy-2-naphthoyl-CoA <=> 1,4-Dihydroxy-2-naphthoate. 1,4-Dihydroxy-2-naphthoyl-CoA + H2O <=> 1,4-Dihydroxy-2-naphthoate + CoA (R07262, EC 3.1.2.28). Catalysed by 1,4-dihydroxy-2-naphthoyl-CoA hydrolase: CIK06_11835.
- L-2-Aminoadipate <=> 2-Oxoadipate. L-2-Aminoadipate + 2-Oxoglutarate <=> 2-Oxoadipate + L-Glutamate (R01939, EC 2.6.1.39). Catalysed by 2-aminoadipate transaminase: CIK06_28430, CIK06_28930.
- N6-(L-1,3-Dicarboxypropyl)-L-lysine <=> L-Lysine. N6-(L-1,3-Dicarboxypropyl)-L-lysine + NAD+ + H2O <=> L-Lysine + 2-Oxoglutarate + NADH + H+ (R00715, EC 1.5.1.7). Catalysed by saccharopine dehydrogenase (NAD+, L-lysine forming): CIK06_17705.
- Pretetramid <=> 6-Methylpretetramide. S-Adenosyl-L-methionine + Pretetramid <=> S-Adenosyl-L-homocysteine + 6-Methylpretetramide (R09189, EC 2.1.1.-). Catalysed by C-methyltransferase: CIK06_11105.
- 6-Methylpretetramide <=> 4-Hydroxy-6-methylpretetramide. 6-Methylpretetramide + NADPH + Oxygen + H+ <=> 4-Hydroxy-6-methylpretetramide + NADP+ + H2O (R05463, EC 1.14.13.232). Catalysed by 6-methylpretetramide 4-monooxygenase: CIK06_11110.
- 4-Hydroxy-6-methylpretetramide <=> 4-Keto-anhydrotetracycline. 4-Hydroxy-6-methylpretetramide + NADPH + Oxygen + H+ <=> 4-Keto-anhydrotetracycline + NADP+ + H2O (R05462, EC 1.14.13.233). Catalysed by 6-methylpretetramide 4-monooxygenase / 4-hydroxy-6-methylpretetramide 12a-monooxygenase: CIK06_11100.
- 6-Methylpretetramide <=> 4-Keto-anhydrotetracycline. 6-Methylpretetramide + 2 NADPH + 2 H+ + 2 Oxygen <=> 4-Keto-anhydrotetracycline + 2 NADP+ + 2 H2O (R09190, EC 1.14.13.232, 1.14.13.233). Catalysed by 6-methylpretetramide 4-monooxygenase / 4-hydroxy-6-methylpretetramide 12a-monooxygenase: CIK06_11100.
- Glycolate + Oxygen <=> Glyoxylate + Hydrogen peroxide (R00475, EC 1.1.3.15). Catalysed by glycolate dehydrogenase FAD-linked subunit: CIK06_12215, CIK06_26535; glycolate dehydrogenase FAD-binding subunit: CIK06_01735; glycolate dehydrogenase iron-sulfur subunit: CIK06_12220.
- Glyoxylate + L-Glutamate <=> 2-Oxoglutarate + Glycine. Glycine + 2-Oxoglutarate <=> Glyoxylate + L-Glutamate (R00372, EC 2.6.1.-). Catalysed by 2-aminoadipate transaminase: CIK06_28430, CIK06_28930.
- Glyoxylate <=> Glycine. L-Alanine + Glyoxylate <=> Pyruvate + Glycine (R00369, EC 2.6.1.-). Catalysed by 2-aminoadipate transaminase: CIK06_28430, CIK06_28930.
- Malonyl-[acp] methyl ester <=> 3-Ketoglutaryl-[acp] methyl ester. Malonyl-[acp] methyl ester + Malonyl-[acyl-carrier protein] <=> 3-Ketoglutaryl-[acp] methyl ester + CO2 + Acyl-carrier protein (R10115, EC 2.3.1.179). Catalysed by 3-oxoacyl-[acyl-carrier-protein] synthase II: fabF, CIK06_21830, CIK06_21835.
- 3-Ketoglutaryl-[acp] methyl ester <=> 3-Hydroxyglutaryl-[acp] methyl ester. 3-Ketoglutaryl-[acp] methyl ester + NADPH + H+ <=> 3-Hydroxyglutaryl-[acp] methyl ester + NADP+ (R10116, EC 1.1.1.100). Catalysed by 3-oxoacyl-[acyl-carrier protein] reductase: CIK06_00930, CIK06_02520, CIK06_03080, CIK06_15475, CIK06_19590, CIK06_23815.
- Glutaryl-[acp] methyl ester <=> 3-Ketopimeloyl-[acp] methyl ester. Glutaryl-[acp] methyl ester + Malonyl-[acyl-carrier protein] <=> 3-Ketopimeloyl-[acp] methyl ester + CO2 + Acyl-carrier protein (R10119, EC 2.3.1.179). Catalysed by 3-oxoacyl-[acyl-carrier-protein] synthase II: fabF, CIK06_21830, CIK06_21835.
- 3-Ketopimeloyl-[acp] methyl ester <=> 3-Hydroxypimeloyl-[acp] methyl ester. 3-Ketopimeloyl-[acp] methyl ester + NADPH + H+ <=> 3-Hydroxypimeloyl-[acp] methyl ester + NADP+ (R10120, EC 1.1.1.100). Catalysed by 3-oxoacyl-[acyl-carrier protein] reductase: CIK06_00930, CIK06_02520, CIK06_03080, CIK06_15475, CIK06_19590, CIK06_23815.
- alpha-D-Sedoheptulopyranose 7-phosphate <=> 2-epi-5-epi-Valiolone. alpha-D-Sedoheptulopyranose 7-phosphate <=> 2-epi-5-epi-Valiolone + Orthophosphate (R10937, EC 4.2.3.152). Catalysed by 2-epi-5-epi-valiolone synthase: CIK06_12685.
- GTP <=> 2,5-Diamino-6-(5-phospho-D-ribosylamino)pyrimidin-4(3H)-one. GTP + 4 H2O <=> Formate + 2,5-Diamino-6-(5-phospho-D-ribosylamino)pyrimidin-4(3H)-one + 2 Orthophosphate (R00425, EC 3.5.4.25). Catalysed by GTP cyclohydrolase II: CIK06_10095; 3,4-dihydroxy 2-butanone 4-phosphate synthase / GTP cyclohydrolase II: CIK06_11635.
- 2,5-Diamino-6-(5-phospho-D-ribosylamino)pyrimidin-4(3H)-one <=> 5-Amino-6-(5'-phosphoribosylamino)uracil. 2,5-Diamino-6-(5-phospho-D-ribosylamino)pyrimidin-4(3H)-one + H2O <=> 5-Amino-6-(5'-phosphoribosylamino)uracil + Ammonia (R03459, EC 3.5.4.26). Catalysed by diaminohydroxyphosphoribosylaminopyrimidine deaminase / 5-amino-6-(5-phosphoribosylamino)uracil reductase: ribD (CIK06_11620).
- 5-Amino-6-(5'-phosphoribosylamino)uracil <=> 5-Amino-6-(5'-phospho-D-ribitylamino)uracil. 5-Amino-6-(5'-phospho-D-ribitylamino)uracil + NADP+ <=> 5-Amino-6-(5'-phosphoribosylamino)uracil + NADPH + H+ (R03458, EC 1.1.1.193). Catalysed by diaminohydroxyphosphoribosylaminopyrimidine deaminase / 5-amino-6-(5-phosphoribosylamino)uracil reductase: ribD.
- D-Ribulose 5-phosphate <=> L-3,4-Dihydroxybutan-2-one 4-phosphate. D-Ribulose 5-phosphate <=> L-3,4-Dihydroxybutan-2-one 4-phosphate + Formate (R07281, EC 4.1.99.12). Catalysed by 3,4-dihydroxy 2-butanone 4-phosphate synthase / GTP cyclohydrolase II: CIK06_11635.
- 5-Amino-6-(1-D-ribitylamino)uracil + L-3,4-Dihydroxybutan-2-one 4-phosphate <=> 6,7-Dimethyl-8-(D-ribityl)lumazine. 5-Amino-6-(1-D-ribitylamino)uracil + L-3,4-Dihydroxybutan-2-one 4-phosphate <=> 6,7-Dimethyl-8-(D-ribityl)lumazine + 2 H2O + Orthophosphate (R04457, EC 2.5.1.78). Catalysed by 6,7-dimethyl-8-ribityllumazine synthase: CIK06_11640.
- Demethylmenaquinol <=> Menaquinol. Demethylmenaquinol + S-Adenosyl-L-methionine <=> Menaquinol + S-Adenosyl-L-homocysteine (R09736, EC 2.1.1.163). Catalysed by demethylmenaquinone methyltransferase / 2-methoxy-6-polyprenyl-1,4-benzoquinol methylase: CIK06_02010.
- UDP-glucose <=> UDP-glucuronate. UDP-glucose + H2O + 2 NAD+ <=> UDP-glucuronate + 2 NADH + 2 H+ (R00286, EC 1.1.1.22). Catalysed by UDPglucose 6-dehydrogenase: CIK06_05135, CIK06_28125.
- Xylitol <=> D-Xylulose. Xylitol + NAD+ <=> D-Xylulose + NADH + H+ (R01896, EC 1.1.1.14). Catalysed by L-iditol 2-dehydrogenase: CIK06_01455.
- D-Xylulose <=> D-Xylulose 5-phosphate. ATP + D-Xylulose <=> ADP + D-Xylulose 5-phosphate (R01639, EC 2.7.1.17). Catalysed by xylulokinase: CIK06_05635, CIK06_16805, xylB (CIK06_22865).
- (GlcA)2 (GlcN)1 (GlcNAc)1 (S)3 <=> (GlcA)2 (GlcN)1 (GlcNAc)1 (S)2. G13036 + H2O <=> G13037 + Sulfate (R07814, EC 3.10.1.1). Catalysed by N-sulfoglucosamine sulfohydrolase: CIK06_18425.
- Isopenicillin N <=> Penicillin N (R04147, EC 5.1.1.17). Catalysed by isopenicillin-N epimerase: CIK06_07210.
- Glycine <=> 5-Aminolevulinate. Succinyl-CoA + Glycine <=> 5-Aminolevulinate + CoA + CO2 (R00830, EC 2.3.1.37). Catalysed by 5-aminolevulinate synthase: hemA (CIK06_18275).
- Anthraniloyl-CoA <=> 2-Methylquinolin-4-ol. Anthraniloyl-CoA + 2 Malonyl-CoA <=> 2-Methylquinolin-4-ol + 3 CO2 + 3 CoA (R12049, EC 2.3.1.-). Catalysed by acyl carrier protein: CIK06_09555, CIK06_21360, CIK06_21840.
- Indoleglycerol phosphate <=> Indole. Indoleglycerol phosphate <=> Indole + D-Glyceraldehyde 3-phosphate (R02340, EC 4.2.1.20). Catalysed by tryptophan synthase alpha chain: CIK06_20125; tryptophan synthase beta chain: trpB.
- D-4'-Phosphopantothenate <=> (R)-4'-Phosphopantothenoyl-L-cysteine. CTP + D-4'-Phosphopantothenate + L-Cysteine <=> CMP + Diphosphate + (R)-4'-Phosphopantothenoyl-L-cysteine (R04231, EC 6.3.2.5). Catalysed by phosphopantothenoylcysteine decarboxylase / phosphopantothenate---cysteine ligase: coaBC (CIK06_11570).
- (R)-4'-Phosphopantothenoyl-L-cysteine <=> Pantetheine 4'-phosphate. (R)-4'-Phosphopantothenoyl-L-cysteine <=> Pantetheine 4'-phosphate + CO2 (R03269, EC 4.1.1.36). Catalysed by phosphopantothenoylcysteine decarboxylase / phosphopantothenate---cysteine ligase: coaBC.
- Pantetheine 4'-phosphate <=> Dephospho-CoA. ATP + Pantetheine 4'-phosphate <=> Diphosphate + Dephospho-CoA (R03035, EC 2.7.7.3). Catalysed by pantetheine-phosphate adenylyltransferase: CIK06_07010.
- Acetate <=> Acetyl-CoA. ATP + Acetate + CoA <=> AMP + Diphosphate + Acetyl-CoA (R00235, EC 6.2.1.1). Catalysed by acetyl-CoA synthetase: CIK06_01270, acs (CIK06_02180).
- 5,10-Methylenetetrahydrofolate <=> 5-Methyltetrahydrofolate. 5-Methyltetrahydrofolate + NAD+ <=> 5,10-Methylenetetrahydrofolate + NADH + H+ (R07168, EC 1.5.1.54). Catalysed by methylenetetrahydrofolate reductase (NADH): metF (CIK06_20540).
- 2-Oxo-3-hydroxy-4-phosphobutanoate <=> O-Phospho-4-hydroxy-L-threonine. O-Phospho-4-hydroxy-L-threonine + 2-Oxoglutarate <=> 2-Oxo-3-hydroxy-4-phosphobutanoate + L-Glutamate (R05085, EC 2.6.1.52). Catalysed by phosphoserine aminotransferase: CIK06_02745.
- Pyridoxine phosphate <=> Pyridoxal phosphate. Pyridoxine phosphate + Oxygen <=> Hydrogen peroxide + Pyridoxal phosphate (R00278, EC 1.4.3.5). Catalysed by pyridoxamine 5'-phosphate oxidase: pdxH (CIK06_02755), pdxH (CIK06_05555).
- L-4-Hydroxyphenylglycine + L-Arginine + L-Serine <=> Nocardicin G. 5 ATP + 3 L-4-Hydroxyphenylglycine + L-Arginine + L-Serine + H2O <=> 5 AMP + 5 Diphosphate + Nocardicin G + L-4-Hydroxyphenylglycyl-L-arginine (R10880). Catalysed by MbtH protein: CIK06_08885, CIK06_09015, CIK06_11200, CIK06_16595, CIK06_16750, CIK06_18395, CIK06_23525, CIK06_25775.
- O-Phospho-L-serine <=> N-[(2S)-2-Amino-2-carboxyethyl]-L-glutamate. O-Phospho-L-serine + L-Glutamate <=> N-[(2S)-2-Amino-2-carboxyethyl]-L-glutamate + Orthophosphate (R11705, EC 2.5.1.140). Catalysed by N-(2-amino-2-carboxyethyl)-L-glutamate synthase: CIK06_16590.
- Thiamin monophosphate <=> Thiamine. Thiamin monophosphate + H2O <=> Thiamine + Orthophosphate (R02135, EC 3.1.3.1, 3.1.3.100). Catalysed by alkaline phosphatase: CIK06_00900; ribosome biogenesis GTPase / thiamine phosphate phosphatase: rsgA (CIK06_03570), rsgA (CIK06_19850), rsgA (CIK06_24140).
- 2-trans,6-trans-Farnesal <=> Farnesoic acid. 2-trans,6-trans-Farnesal + NAD+ + H2O <=> Farnesoic acid + NADH + H+ (R08146, EC 1.2.1.3). Catalysed by aldehyde dehydrogenase (NAD+): CIK06_25030.
- (S)-Allantoin <=> Allantoate. (S)-Allantoin + H2O <=> Allantoate (R02425, EC 3.5.2.5). Catalysed by allantoinase: CIK06_24220.
- Starch <=> Maltodextrin. Starch + n H2O <=> (n+1) Maltodextrin (R11261, EC 3.2.1.68). Catalysed by isoamylase: glgX (CIK06_13650).
- L-Threonine <=> 2-Oxobutanoate. L-Threonine <=> 2-Oxobutanoate + Ammonia (R00996, EC 4.3.1.19). Catalysed by threonine dehydratase: CIK06_01725, CIK06_05055.
- (Gal)1 (GlcNAc)2 (S)1 <=> (Gal)1 (GlcNAc)1 (S)1. G13074 + H2O <=> G01391 + N-Acetyl-D-glucosamine (R07809, EC 3.2.1.52). Catalysed by hexosaminidase: CIK06_21845.
- (Gal)1 (GlcNAc)2 (S)2 <=> (Gal)1 (GlcNAc)1 (S)1. G13073 + H2O <=> G01391 + N-Acetyl-D-glucosamine 6-sulfate (R07810, EC 3.2.1.52). Catalysed by hexosaminidase: CIK06_21845.
- S-Adenosyl-L-homocysteine <=> S-Ribosyl-L-homocysteine. S-Adenosyl-L-homocysteine + H2O <=> S-Ribosyl-L-homocysteine + Adenine (R00194, EC 3.2.2.9). Catalysed by adenosylhomocysteine nucleosidase: CIK06_28865.
- L-Cystathionine <=> L-Cysteine. L-Cystathionine + H2O <=> L-Cysteine + Ammonia + 2-Oxobutanoate (R01001, EC 4.4.1.1). Catalysed by cystathionine gamma-lyase: CIK06_06930.
- Very-long-chain acyl-CoA <=> Very-long-chain alpha-carboxyacyl-CoA. ATP + Very-long-chain acyl-CoA + HCO3- <=> ADP + Orthophosphate + Very-long-chain alpha-carboxyacyl-CoA (R13256, EC 6.4.1.-). Catalysed by acetyl-CoA/propionyl-CoA/long-chain acyl-CoA carboxylase, biotin carboxylase, biotin carboxyl carrier protein: CIK06_24925; propionyl-CoA/long-chain acyl-CoA carboxylase carboxyl transferase subunit: CIK06_24850.
- (2R)-O-Phospho-3-sulfolactate <=> (2R)-3-Sulfolactate. (2R)-O-Phospho-3-sulfolactate + H2O <=> (2R)-3-Sulfolactate + Orthophosphate (R05789, EC 3.1.3.71). Catalysed by 2-phosphosulfolactate phosphatase: CIK06_00990.
- (2R)-3-Sulfolactate <=> 3-Sulfopyruvate. (2R)-3-Sulfolactate + NAD+ <=> 3-Sulfopyruvate + NADH + H+ (R07136, EC 1.1.1.37). Catalysed by malate dehydrogenase: mdh.
- L-Aspartate 4-semialdehyde <=> L-2,4-Diaminobutanoate. L-Glutamate + L-Aspartate 4-semialdehyde <=> 2-Oxoglutarate + L-2,4-Diaminobutanoate (R06977, EC 2.6.1.76). Catalysed by diaminobutyrate-2-oxoglutarate transaminase: ectB (CIK06_08800), CIK06_16560.
- L-Tyrosine <=> 3-(4-Hydroxyphenyl)pyruvate. L-Tyrosine + 2-Oxoglutarate <=> 3-(4-Hydroxyphenyl)pyruvate + L-Glutamate (R00734, EC 2.6.1.9). Catalysed by histidinol-phosphate aminotransferase: CIK06_20250, CIK06_22515, hisC.
- 3-(4-Hydroxyphenyl)pyruvate <=> Homogentisate. 3-(4-Hydroxyphenyl)pyruvate + Oxygen <=> Homogentisate + CO2 (R02521, EC 1.13.11.27). Catalysed by 4-hydroxyphenylpyruvate dioxygenase: hppD (CIK06_26770).
- 4-Fumarylacetoacetate <=> Acetoacetate + Fumarate. Acetoacetate + Fumarate <=> 4-Fumarylacetoacetate + H2O (R01364, EC 3.7.1.2). Catalysed by fumarylacetoacetase: fahA (CIK06_26805).
- O-Phospho-L-homoserine <=> L-Threonine. O-Phospho-L-homoserine + H2O <=> L-Threonine + Orthophosphate (R01466, EC 4.2.3.1). Catalysed by threonine synthase: CIK06_23345, CIK06_26585.
- L-Ribulose 5-phosphate <=> D-Xylulose 5-phosphate (R05850, EC 5.1.3.4). Catalysed by L-ribulose-5-phosphate 4-epimerase: CIK06_13040.
- D-Galacturonate <=> D-Tagaturonate (R01983, EC 5.3.1.12). Catalysed by glucuronate isomerase: CIK06_15395.
- Acetoacetate <=> (R)-3-Hydroxybutanoate. (R)-3-Hydroxybutanoate + NAD+ <=> Acetoacetate + NADH + H+ (R01361, EC 1.1.1.30). Catalysed by 3-hydroxybutyrate dehydrogenase: CIK06_11335.
- L-Serine <=> Pyruvate. L-Serine <=> Pyruvate + Ammonia (R00220, EC 4.3.1.17, 4.3.1.19). Catalysed by L-serine dehydratase: CIK06_02795; threonine dehydratase: CIK06_01725, CIK06_05055.
- 3-Aminopropanal <=> beta-Alanine. 3-Aminopropanal + NAD+ + H2O <=> beta-Alanine + NADH + H+ (R00904, EC 1.2.1.3). Catalysed by aldehyde dehydrogenase (NAD+): CIK06_25030.
- L-Aspartate <=> (2S)-2-Nitrobutanedioate. L-Aspartate + 3 NADPH + 3 H+ + 3 Oxygen <=> (2S)-2-Nitrobutanedioate + 3 NADP+ + 4 H2O (R12907, EC 1.14.13.248). Catalysed by L-aspartate N-monooxygenase (nitrosuccinate-forming): CIK06_12455.
- (2S)-2-Nitrobutanedioate <=> Nitrite. (2S)-2-Nitrobutanedioate <=> Fumarate + Nitrite (R12947, EC 4.3.99.5). Catalysed by nitrosuccinate lyase: CIK06_12450.
- 8-Amino-7-(carboxyamino)nonanoate <=> Dethiobiotin. 8-Amino-7-(carboxyamino)nonanoate + ATP <=> Dethiobiotin + ADP + Orthophosphate (R12934, EC 6.3.3.3). Catalysed by dethiobiotin synthetase: bioD.
- D-Glucose 1-phosphate <=> CDP-glucose. CTP + D-Glucose 1-phosphate <=> Diphosphate + CDP-glucose (R00956, EC 2.7.7.33). Catalysed by glucose-1-phosphate cytidylyltransferase: CIK06_23065.
- CDP-3,6-dideoxy-D-glucose <=> CDP-3,6-dideoxy-D-mannose (R04266, EC 5.1.3.10). Catalysed by CDP-paratose 2-epimerase: CIK06_00430.
- UDP-N-acetyl-alpha-D-glucosamine <=> UDP-N-acetyl-2-amino-2-deoxy-D-glucuronate. UDP-N-acetyl-alpha-D-glucosamine + 2 NAD+ + H2O <=> UDP-N-acetyl-2-amino-2-deoxy-D-glucuronate + 2 NADH + 2 H+ (R00421, EC 1.1.1.136). Catalysed by UDP-N-acetyl-D-glucosamine dehydrogenase: CIK06_14660.
- GlcNAc-pyrophosphoryldecaprenol + dTDP-L-rhamnose <=> Rhamnosyl-N-acetyl-glucosaminyl-decaprenyl diphosphate. dTDP-L-rhamnose + GlcNAc-pyrophosphoryldecaprenol <=> dTDP + Rhamnosyl-N-acetyl-glucosaminyl-decaprenyl diphosphate (R12077, EC 2.4.1.289). Catalysed by N-acetylglucosaminyl-diphospho-decaprenol L-rhamnosyltransferase: CIK06_12360.
- 1D-myo-Inositol 3-phosphate <=> myo-Inositol. 1D-myo-Inositol 3-phosphate + H2O <=> myo-Inositol + Orthophosphate (R01187, EC 3.1.3.25). Catalysed by myo-inositol-1(or 4)-monophosphatase: CIK06_08150.
- N4-Acetylaminobutanal <=> 4-Acetamidobutanoate. N4-Acetylaminobutanal + NAD+ + H2O <=> 4-Acetamidobutanoate + NADH + H+ (R05050, EC 1.2.1.3). Catalysed by aldehyde dehydrogenase (NAD+): CIK06_25030.
- 2-Oxo-2,3-dihydrofuran-5-acetate <=> 3-Oxoadipate. 2-Oxo-2,3-dihydrofuran-5-acetate + H2O <=> 3-Oxoadipate (R02991, EC 3.1.1.24). Catalysed by 3-oxoadipate enol-lactonase: pcaD (CIK06_13350), CIK06_26315.
- 1-Acyl-sn-glycerol 3-phosphate <=> Phosphatidate. Phosphatidate + CoA <=> 1-Acyl-sn-glycerol 3-phosphate + Acyl-CoA (R02241, EC 2.3.1.51). Catalysed by 1-acyl-sn-glycerol-3-phosphate acyltransferase: CIK06_22185.
- (S)-beta-Tyrosyl-[pcp] <=> (S)-3-Chloro-beta-tyrosyl-[pcp]. (S)-beta-Tyrosyl-[pcp] + FADH2 + Cl- + Oxygen + H+ <=> (S)-3-Chloro-beta-tyrosyl-[pcp] + FAD + 2 H2O (R11368, EC 1.14.19.-). Catalysed by FAD-dependent halogenase: CIK06_16755.
- 2,5-Dioxopentanoate <=> 2-Oxoglutarate. 2,5-Dioxopentanoate + NADP+ + H2O <=> 2-Oxoglutarate + NADPH + H+ (R00264, EC 1.2.1.26, 1.2.1.3). Catalysed by aldehyde dehydrogenase (NAD+): CIK06_25030; 2,5-dioxopentanoate dehydrogenase: CIK06_17360.
- (S)-1-Pyrroline-5-carboxylate <=> L-Proline. L-Proline + NAD+ <=> (S)-1-Pyrroline-5-carboxylate + NADH + H+ (R01248, EC 1.5.1.2). Catalysed by pyrroline-5-carboxylate reductase: proC.
- L-Lysine <=> N6-Hydroxy-L-lysine. L-Lysine + Oxygen + NADPH + H+ <=> N6-Hydroxy-L-lysine + NADP+ + H2O (R00448, EC 1.14.13.59). Catalysed by lysine N6-hydroxylase: CIK06_17640.
- Sedoheptulose 7-phosphate <=> D-glycero-alpha-D-manno-Heptose 7-phosphate (R09769, EC 5.3.1.28). Catalysed by D-sedoheptulose 7-phosphate isomerase: CIK06_10855.
- (R)-2-Aza-beta-tyrosyl-[pcp] <=> (R)-2-Aza-3-chloro-beta-tyrosyl-[pcp]. (R)-2-Aza-beta-tyrosyl-[pcp] + FADH2 + Cl- + Oxygen + H+ <=> (R)-2-Aza-3-chloro-beta-tyrosyl-[pcp] + FAD + 2 H2O (R11393, EC 1.14.19.-). Catalysed by FAD-dependent halogenase: CIK06_16755.
- L-Arogenate <=> L-Phenylalanine. L-Arogenate <=> L-Phenylalanine + H2O + CO2 (R00691, EC 4.2.1.51). Catalysed by prephenate dehydratase: CIK06_28585.
- Sphingosine 1-phosphate <=> Ethanolamine phosphate. Sphingosine 1-phosphate <=> Ethanolamine phosphate + Hexadecenal (R06516, EC 4.1.2.27). Catalysed by sphinganine-1-phosphate aldolase: CIK06_03865.
- Starch <=> D-Glucose 1-phosphate. Starch + Orthophosphate <=> Amylose + D-Glucose 1-phosphate (R02111, EC 2.4.1.1). Catalysed by 4-alpha-glucanotransferase: CIK06_06845.
- D-Glucose 1-phosphate <=> D-Glucose 6-phosphate (R08639, EC 5.4.2.2). Catalysed by phosphoglucomutase: CIK06_10315.
- UDP-N-acetyl-alpha-D-glucosamine <=> UDP-N-acetyl-D-mannosamine (R00420, EC 5.1.3.14). Catalysed by UDP-N-acetylglucosamine 2-epimerase (non-hydrolysing): CIK06_12295.
- Hexadecanoic acid <=> Palmitoyl-CoA. ATP + Hexadecanoic acid + CoA <=> AMP + Palmitoyl-CoA + Diphosphate (R01280, EC 6.2.1.3). Catalysed by long-chain-fatty-acid---CoA ligase: CIK06_11090, CIK06_17660, CIK06_18280, CIK06_20200, CIK06_20690.
